One subsystem of LF_bin_27_pep (JianfengLiu1/Biohydrogen_GEMs_iMeta), a genome-scale metabolic model of an organism or community that the file does not name: 12 reactions and 6 genes.
The model file names no subsystems; reactions are grouped by the subsystem or pathway that their identifiers have in BiGG, VMH, KEGG or MetaCyc, so a group may be only a fragment of its pathway.

reaction | equation | compartment | EC | gene rule | PMID
Cadmium (+2) transport in via permease (no H+) | Cadmium [periplasm] → Cadmium [cytosol] | several | - | - | -
Ferroxidase | 4 Fe2+ + 4 H+ + O2 → 4 Iron (Fe3+) + 2 H2O | periplasm | 1.16.3.1 | - | -
Iron (III) transport via ABC system (periplasm to cytoplasm) | ATP [cytosol] + Iron (Fe3+) [periplasm] + H2O [cytosol] → ADP [cytosol] + Iron (Fe3+) [cytosol] + H+ [cytosol] + Phosphate [cytosol] | several | 3.6.3.30 | LF_bin_27_GM000631 or LF_bin_27_GM000763 | -
Hydrogen sulfide oxidation | Hydrogen sulfide + 2 O2 → 2 H+ + Sulfate | cytosol | - | none (spontaneous) | -
Ammonia reversible transport (periplasm) | Ammonium [periplasm] ⇌ Ammonium [cytosol] | several | - | none (spontaneous) | -
Nickel transport via ABC system (uptake, periplasm) | ATP [cytosol] + H2O [cytosol] + Nickel [periplasm] → ADP [cytosol] + H+ [cytosol] + Nickel [cytosol] + Phosphate [cytosol] | several | 3.6.3.24 | LF_bin_27_GM001374 or LF_bin_27_GM001809 | -
NO transport (diffusion) | Nitric oxide [periplasm] ⇌ Nitric oxide [cytosol] | several | - | none (spontaneous) | -
O2 transport via diffusion (periplasm) | O2 [periplasm] ⇌ O2 [cytosol] | several | - | none (spontaneous) | -
Phosphate transport via ABC system (uptake, periplasm) | ATP [cytosol] + H2O [cytosol] + Phosphate [periplasm] → ADP [cytosol] + H+ [cytosol] + 2 Phosphate [cytosol] | several | 3.6.3.27 | LF_bin_27_GM000768 | -
Zinc (Zn+2) ABC transporter, efflux (periplasm) | ATP [cytosol] + H2O [cytosol] + Zinc [cytosol] → ADP [cytosol] + H+ [cytosol] + Phosphate [cytosol] + Zinc [periplasm] | several | 3.6.3.5 | LF_bin_27_GM001568 | -
Cobalt (Co+2) ABC transporter (periplasm) | ATP [cytosol] + Co2+ [cytosol] + H2O [cytosol] → ADP [cytosol] + Co2+ [periplasm] + H+ [cytosol] + Phosphate [cytosol] | several | - | LF_bin_27_GM001374 | -
Cobalt II transport via ABC system periplasm I | ATP [cytosol] + Co2+ [periplasm] + H2O [cytosol] → ADP [cytosol] + Co2+ [cytosol] + H+ [cytosol] + Phosphate [cytosol] | several | - | LF_bin_27_GM001374 | -

Genes: LF_bin_27_GM001374, LF_bin_27_GM000631, LF_bin_27_GM000763, LF_bin_27_GM001809, LF_bin_27_GM000768, LF_bin_27_GM001568

Subsystem: Inorganic Ion Transport and Metabolism